AGORA2 Salmonella enterica subsp enterica serovar Enteritidis str SL909: Fructose and mannose metabolism
Organism: Salmonella enterica subsp enterica serovar Enteritidis str SL909
28 reactions and 57 genes.

- 2-(alpha-D-Mannosyl)-3-phosphoglycerate + Water ⇌ proton + 2(alpha-D-Mannosyl)-D-glycerate + hydrogenphosphate in the cytosol. alpha-D-mannosyl-3-phosphoglycerate phosphohydrolase, encoded by WP_001676813.1.
- ATP + Erythritol ⇌ ADP + D-Erythritol 4-phosphate in the cytosol. ATP:erythritol 4-phosphotransferase, encoded by SEEEL909_RS42565 or WP_000136809.1.
- beta-D-fructofuranose 2,6-bisphosphate(4-) + Water → D-Fructose 6-phosphate + hydrogenphosphate in the cytosol. Fructose-2, 6-Bisphosphate 2-Phosphatase (EC 3.1.3.46), encoded by SEEEL909_RS42475 or SEEEL909_RS33715.
- ADP + D-Fructose 6-phosphate ⇌ AMP + D-Fructose 1,6-bisphosphate + proton in the cytosol. ADP:D-fructose-6-phosphate 1-phosphotransferase, encoded by SEEEL909_RS46370 or SEEEL909_RS39665 or WP_001520529.1 or WP_000350272.1 or WP_000844728.1.
- D-Mannitol 1-phosphate + Nicotinamide adenine dinucleotide ⇌ D-Fructose 6-phosphate + proton + Nicotinamide adenine dinucleotide - reduced in the cytosol. mannitol-1-phosphate 5-dehydrogenase (EC 1.1.1.17), encoded by (WP_016699080.1 or SEEEL909_RS41295) or (SEEEL909_RS41295 or WP_016699080.1).
- D-Mannose 6-phosphate ⇌ D-Fructose 6-phosphate in the cytosol. Mannose-6-Phosphate Isomerase (EC 5.3.1.8), encoded by SEEEL909_RS29255 or SEEEL909_RS42640 or WP_001170622.1 or SEEEL909_RS32910 or SEEEL909_RS29145.
- Nicotinamide adenine dinucleotide + D-Sorbitol 6-phosphate ⇌ D-Fructose 6-phosphate + proton + Nicotinamide adenine dinucleotide - reduced in the cytosol. sorbitol-6-phosphate dehydrogenase (EC 1.1.1.140), encoded by SEEEL909_RS37200 or SEEEL909_RS37200.
- L-fucose ⇌ L-fuculose in the cytosol. L-fucose isomerase (EC 5.3.1.25), encoded by WP_000724134.1 or SEEEL909_RS36490.
- ATP + L-fuculose → ADP + L-Fuculose 1-phosphate + proton in the cytosol. L-fuculokinase (EC 2.7.1.51), encoded by WP_000806786.1 or SEEEL909_RS36485.
- L-Fuculose 1-phosphate ⇌ Dihydroxyacetone phosphate + (S)-lactaldehyde in the cytosol. L-fuculose 1-phosphate aldolase (EC 4.1.2.17), encoded by SEEEL909_RS36500 or SEEEL909_RS43960.
- D-Fructose 1-phosphate ⇌ Dihydroxyacetone phosphate + D-Glyceraldehyde in the cytosol. D-Fructose 1-Phosphate D-Glyceraldehyde-3-Phosphate-Lyase (EC 4.1.2.13), encoded by SEEEL909_RS36025.
- L-Rhamnulose 1-phosphate ⇌ Dihydroxyacetone phosphate + (S)-lactaldehyde in the cytosol. Rhamnulose-1-phosphate aldolase (EC 4.1.2.19), encoded by SEEEL909_RS42770 or WP_001179690.1.
- ATP + D-Glyceraldehyde → ADP + Glyceraldehyde 3-phosphate + proton in the cytosol. Triokinase (EC 2.7.1.28), encoded by SEEEL909_RS45570 or WP_000706485.1 or SEEEL909_RS36570 or WP_000706370.1 or SEEEL909_RS38975 or WP_000706327.1.
- ATP + L-fucose → ADP + L-Fucose 1-phosphate + proton in the cytosol. Fucokinase (EC 2.7.1.52), encoded by SEEEL909_RS28660 or WP_000091249.1.
- GDP + proton + D-Mannose 1-phosphate → GDP-alpha-D-mannose(2-) + hydrogenphosphate in the cytosol. Mannose-1-Phosphate Guanylyltransferase (GDP) (EC 2.7.7.22), encoded by (SEEEL909_RS29255 or SEEEL909_RS29145) or (SEEEL909_RS29255 or SEEEL909_RS29145).
- GDP-alpha-D-mannose(2-) → GDP-4-dehydro-6-deoxy-alpha-D-mannose(2-) + Water in the cytosol. GDP-D-Mannose Dehydratase (EC 4.2.1.47), encoded by SEEEL909_RS29125 or WP_000048160.1.
- GDP-4-dehydro-6-deoxy-alpha-D-mannose(2-) + proton + Nicotinamide adenine dinucleotide phosphate - reduced → GDP-L-fucose(2-) + Nicotinamide adenine dinucleotide phosphate in the cytosol. GDP-L-Fucose Synthase (EC 1.1.1.271), encoded by SEEEL909_RS29130.
- Water + mannotriose (beta-1,4) ⇌ D-Galactose + Melibiose in the cytosol. Alpha-galactosidase (EC 3.2.1.22), encoded by SEEEL909_RS40590.
- D-Mannitol + Nicotinamide adenine dinucleotide ⇌ proton + D-Mannose + Nicotinamide adenine dinucleotide - reduced in the cytosol. mannitol:NAD+ 1-oxidoreductase, encoded by WP_000965537.1.
- ATP + D-Mannose → ADP + proton + D-Mannose 6-phosphate in the cytosol. Hexokinase (D-Mannose:ATP) (EC 2.7.1.1, 2.7.1.7), no gene assigned.
- D-Mannose 1-phosphate ⇌ D-Mannose 6-phosphate in the cytosol. Phosphomannomutase (EC 5.4.2.8), encoded by SEEEL909_RS29150 or SEEEL909_RS29260 or WP_001103643.1.
- L-Rhamnose ⇌ L-Rhamnulose in the cytosol. L-rhamnose isomerase (EC 5.3.1.14), encoded by (SEEEL909_RS42765 or WP_000211478.1) or (SEEEL909_RS42765 or WP_000211478.1).
- ATP + L-Rhamnulose → ADP + proton + L-Rhamnulose 1-phosphate in the cytosol. rhamnulokinase (EC 2.7.1.5), encoded by SEEEL909_RS42760 or WP_000143967.1.
- Nicotinamide adenine dinucleotide + D-glucitol → D-Fructose + proton + Nicotinamide adenine dinucleotide - reduced in the cytosol. D-Sorbitol Dehydrogenase (D-Fructose Producing) (EC 1.1.1.14, 1.1.1.15), no gene assigned.
- ATP + D-Fructose → ADP + D-Fructose 6-phosphate + proton in the cytosol. Hexokinase (D-Fructose:ATP) (EC 2.7.1.1, 2.7.1.4), encoded by WP_001219273.1 or SEEEL909_RS42660.
- ATP + D-Fructose → ADP + D-Fructose 1-phosphate + proton in the cytosol. Ketohexokinase (EC 2.7.1.3), encoded by SEEEL909_RS27840.
- D-glucose ⇌ D-Fructose in the cytosol. xylose isomerase (EC 5.3.1.5), encoded by (WP_001149563.1 or SEEEL909_RS41420) or (SEEEL909_RS40210 or WP_000790036.1).
- Water + Nicotinamide adenine dinucleotide + Salicylaldehyde ⇌ 2 proton + Nicotinamide adenine dinucleotide - reduced + Salicylic acid, o-Hydroxybenzoic acid in the cytosol. salicylaldehyde:NAD+ oxidoreductase, encoded by SEEEL909_RS42035 or WP_001289141.1 or WP_000799940.1.